# Metabolic pathways - Neisseria weixii (part 1 of 4)
KEGG pathway nwx01100
Organism: Neisseria weixii (Prokaryotes > Bacteria > Betaproteobacteria > Neisseria)
Projected from a reference pathway through KEGG orthologs, so not all of it need apply to this organism.
Class: Pathway map

Valine/isoleucine biosynthesis, pyruvate => valine / 2-oxobutanoate => isoleucine (module M00019, complete in this genome):
1. Pyruvate <=> (S)-2-Acetolactate. (S)-2-Acetolactate + CO2 <=> 2 Pyruvate (R00226, EC 2.2.1.6). Catalysed by acetolactate synthase I/II/III large subunit: ilvB (CGZ65_02550); acetolactate synthase I/III small subunit: CGZ65_02555.
2. (S)-2-Acetolactate <=> 3-Hydroxy-3-methyl-2-oxobutanoic acid (R05071, EC 1.1.1.86). Catalysed by ketol-acid reductoisomerase: CGZ65_02565.
3. 3-Hydroxy-3-methyl-2-oxobutanoic acid => (R)-2,3-Dihydroxy-3-methylbutanoate. (R)-2,3-Dihydroxy-3-methylbutanoate + NADP+ <=> 3-Hydroxy-3-methyl-2-oxobutanoic acid + NADPH + H+ (R04440, EC 1.1.1.86). Catalysed by ketol-acid reductoisomerase: CGZ65_02565.
* Alternative to steps 2-3: (S)-2-Acetolactate => (R)-2,3-Dihydroxy-3-methylbutanoate. (R)-2,3-Dihydroxy-3-methylbutanoate + NADP+ <=> (S)-2-Acetolactate + NADPH + H+ (R04439, EC 1.1.1.86). Catalysed by ketol-acid reductoisomerase: CGZ65_02565.
4. (R)-2,3-Dihydroxy-3-methylbutanoate <=> 3-Methyl-2-oxobutanoic acid. (R)-2,3-Dihydroxy-3-methylbutanoate <=> 3-Methyl-2-oxobutanoic acid + H2O (R04441, EC 4.2.1.9). Catalysed by dihydroxy-acid dehydratase: CGZ65_07545.
5. 3-Methyl-2-oxobutanoic acid <=> L-Valine. L-Valine + 2-Oxoglutarate <=> 3-Methyl-2-oxobutanoic acid + L-Glutamate (R01214, EC 2.6.1.42). Catalysed by branched-chain amino acid aminotransferase: CGZ65_11445.
6. New starting compound: 2-Oxobutanoate <=> (S)-2-Aceto-2-hydroxybutanoate. Pyruvate + 2-Oxobutanoate <=> (S)-2-Aceto-2-hydroxybutanoate + CO2 (R08648, EC 2.2.1.6). Catalysed by acetolactate synthase I/II/III large subunit: ilvB; acetolactate synthase I/III small subunit: CGZ65_02555.
7. (S)-2-Aceto-2-hydroxybutanoate <=> (R)-3-Hydroxy-3-methyl-2-oxopentanoate (R05069, EC 1.1.1.86). Catalysed by ketol-acid reductoisomerase: CGZ65_02565.
8. (R)-3-Hydroxy-3-methyl-2-oxopentanoate => (R)-2,3-Dihydroxy-3-methylpentanoate. (R)-2,3-Dihydroxy-3-methylpentanoate + NADP+ <=> (R)-3-Hydroxy-3-methyl-2-oxopentanoate + NADPH + H+ (R05068, EC 1.1.1.86). Catalysed by ketol-acid reductoisomerase: CGZ65_02565.
9. (R)-2,3-Dihydroxy-3-methylpentanoate <=> (S)-3-Methyl-2-oxopentanoic acid. (R)-2,3-Dihydroxy-3-methylpentanoate <=> (S)-3-Methyl-2-oxopentanoic acid + H2O (R05070, EC 4.2.1.9). Catalysed by dihydroxy-acid dehydratase: CGZ65_07545.
10. (S)-3-Methyl-2-oxopentanoic acid <=> L-Isoleucine. L-Isoleucine + 2-Oxoglutarate <=> (S)-3-Methyl-2-oxopentanoic acid + L-Glutamate (R02199, EC 2.6.1.42). Catalysed by branched-chain amino acid aminotransferase: CGZ65_11445.

Deoxyribonucleotide biosynthesis, ADP/GDP/CDP/UDP => dATP/dGTP/dCTP/dUTP (module M00053, complete in this genome):
1. ADP <=> dADP. dADP + Thioredoxin disulfide + H2O <=> Thioredoxin + ADP (R02017, EC 1.17.4.1). Catalysed by ribonucleoside-diphosphate reductase alpha chain: CGZ65_07655; ribonucleoside-diphosphate reductase beta chain: CGZ65_07650.
2. dADP <=> dATP. ATP + dADP <=> ADP + dATP (R01137, EC 2.7.4.6). Catalysed by nucleoside-diphosphate kinase: CGZ65_04890.
3. New starting compound: GDP <=> dGDP. dGDP + Thioredoxin disulfide + H2O <=> GDP + Thioredoxin (R02019, EC 1.17.4.1). Catalysed by ribonucleoside-diphosphate reductase alpha chain: CGZ65_07655; ribonucleoside-diphosphate reductase beta chain: CGZ65_07650.
4. dGDP <=> dGTP. ATP + dGDP <=> ADP + dGTP (R01857, EC 2.7.4.6). Catalysed by nucleoside-diphosphate kinase: CGZ65_04890.
5. New starting compound: CDP <=> dCDP. dCDP + Thioredoxin disulfide + H2O <=> Thioredoxin + CDP (R02024, EC 1.17.4.1). Catalysed by ribonucleoside-diphosphate reductase alpha chain: CGZ65_07655; ribonucleoside-diphosphate reductase beta chain: CGZ65_07650.
6. dCDP <=> dCTP. ATP + dCDP <=> ADP + dCTP (R02326, EC 2.7.4.6). Catalysed by nucleoside-diphosphate kinase: CGZ65_04890.
7. New starting compound: UDP <=> dUDP. dUDP + Thioredoxin disulfide + H2O <=> Thioredoxin + UDP (R02018, EC 1.17.4.1). Catalysed by ribonucleoside-diphosphate reductase alpha chain: CGZ65_07655; ribonucleoside-diphosphate reductase beta chain: CGZ65_07650.
8. dUDP <=> dUTP. ATP + dUDP <=> ADP + dUTP (R02331, EC 2.7.4.6). Catalysed by nucleoside-diphosphate kinase: CGZ65_04890.

Pyrimidine deoxyribonucleotide biosynthesis, UDP => dTTP (module M00938, complete in this genome):
1. UDP <=> dUDP. Reaction R02018 (CGZ65_07655, CGZ65_07650), as in step 7 of module M00053.
2. dUDP <=> dUTP. Reaction R02331 (CGZ65_04890), as in step 8 of module M00053.
3. dUTP <=> dUMP. dUTP + H2O <=> dUMP + Diphosphate (R02100, EC 3.6.1.23). Catalysed by dUTP diphosphatase: CGZ65_03890.
4. dUMP <=> dTMP. dUMP + 5,10-Methylenetetrahydrofolate <=> Dihydrofolate + dTMP (R02101, EC 2.1.1.45). Catalysed by thymidylate synthase: CGZ65_11430.
5. dTMP <=> dTDP. ATP + dTMP <=> ADP + dTDP (R02094, EC 2.7.4.9). Catalysed by dTMP kinase: CGZ65_03150.
6. dTDP <=> dTTP. ATP + dTDP <=> ADP + dTTP (R02093, EC 2.7.4.6). Catalysed by nucleoside-diphosphate kinase: CGZ65_04890.

Guanine ribonucleotide biosynthesis, IMP => GDP,GTP (module M00050, complete in this genome):
1. IMP <=> Xanthosine 5'-phosphate. IMP + NAD+ + H2O <=> Xanthosine 5'-phosphate + NADH + H+ (R01130, EC 1.1.1.205). Catalysed by IMP dehydrogenase: CGZ65_06855.
2. Xanthosine 5'-phosphate <=> GMP. ATP + Xanthosine 5'-phosphate + Ammonia <=> AMP + Diphosphate + GMP (R01230, EC 6.3.5.2). Catalysed by GMP synthase (glutamine-hydrolysing): CGZ65_08180. Alternatively: ATP + Xanthosine 5'-phosphate + L-Glutamine + H2O <=> AMP + Diphosphate + GMP + L-Glutamate (R01231, EC 6.3.5.2). Catalysed by GMP synthase (glutamine-hydrolysing): CGZ65_08180.
3. GMP <=> GDP. ATP + GMP <=> ADP + GDP (R00332, EC 2.7.4.8). Catalysed by guanylate kinase: CGZ65_02925.
4. GDP <=> GTP. ATP + GDP <=> ADP + GTP (R00330, EC 2.7.4.6). Catalysed by nucleoside-diphosphate kinase: CGZ65_04890.

Pyrimidine ribonucleotide biosynthesis, UMP => UDP/UTP,CDP/CTP (module M00052, complete in this genome):
1. UMP <=> UDP. ATP + UMP <=> ADP + UDP (R00158, EC 2.7.4.22). Catalysed by uridylate kinase: CGZ65_00765.
2. UDP <=> UTP. ATP + UDP <=> ADP + UTP (R00156, EC 2.7.4.6). Catalysed by nucleoside-diphosphate kinase: CGZ65_04890.
3. UTP <=> CTP. ATP + UTP + Ammonia <=> ADP + Orthophosphate + CTP (R00571, EC 6.3.4.2). Catalysed by CTP synthase: pyrG (CGZ65_07905). Alternatively: ATP + UTP + L-Glutamine + H2O <=> ADP + Orthophosphate + CTP + L-Glutamate (R00573, EC 6.3.4.2). Catalysed by CTP synthase: pyrG.
4. CTP <=> CDP. ATP + CDP <=> ADP + CTP (R00570, EC 2.7.4.6). Catalysed by nucleoside-diphosphate kinase: CGZ65_04890.

ADP-LDmanHep biosynthesis, sedoheptulose-7P => ADP-LDmanHep (module M00064, complete in this genome):
1. Sedoheptulose 7-phosphate <=> D-glycero-beta-D-manno-Heptose 7-phosphate (R05645, EC 5.3.1.28). Catalysed by D-sedoheptulose 7-phosphate isomerase: CGZ65_00110.
2. D-glycero-beta-D-manno-Heptose 7-phosphate <=> D-glycero-beta-D-manno-Heptose 1,7-bisphosphate. ATP + D-glycero-beta-D-manno-Heptose 7-phosphate <=> ADP + D-glycero-beta-D-manno-Heptose 1,7-bisphosphate (R05646, EC 2.7.1.167). Catalysed by D-glycero-beta-D-manno-heptose-7-phosphate kinase: rfaE1 (CGZ65_03330).
3. D-glycero-beta-D-manno-Heptose 1,7-bisphosphate <=> D-glycero-beta-D-manno-Heptose 1-phosphate. D-glycero-beta-D-manno-Heptose 1,7-bisphosphate + H2O <=> D-glycero-beta-D-manno-Heptose 1-phosphate + Orthophosphate (R05647, EC 3.1.3.82). Catalysed by D-glycero-D-manno-heptose 1,7-bisphosphate phosphatase: CGZ65_11960.
4. D-glycero-beta-D-manno-Heptose 1-phosphate <=> ADP-D-glycero-beta-D-manno-heptose. ATP + D-glycero-beta-D-manno-Heptose 1-phosphate <=> Diphosphate + ADP-D-glycero-beta-D-manno-heptose (R05644, EC 2.7.7.70). Catalysed by D-glycero-beta-D-manno-heptose 1-phosphate adenylyltransferase: CGZ65_12340.
5. ADP-D-glycero-beta-D-manno-heptose <=> ADP-L-glycero-beta-D-manno-heptose (R05176, EC 5.1.3.20). Catalysed by ADP-L-glycero-D-manno-heptose 6-epimerase: rfaD (CGZ65_03335).

Pentose phosphate pathway, non-oxidative phase, fructose-6P => ribose-5P (module M00007, complete in this genome):
1. D-Fructose 6-phosphate + D-Glyceraldehyde 3-phosphate <=> D-Erythrose 4-phosphate + D-Xylulose 5-phosphate (R01067, EC 2.2.1.1). Catalysed by transketolase: tkt (CGZ65_03725).
2. D-Erythrose 4-phosphate + D-Fructose 6-phosphate <=> Sedoheptulose 7-phosphate + D-Glyceraldehyde 3-phosphate. Sedoheptulose 7-phosphate + D-Glyceraldehyde 3-phosphate <=> D-Erythrose 4-phosphate + D-Fructose 6-phosphate (R08575, EC 2.2.1.2). Catalysed by transaldolase: tal (CGZ65_12480).
3. Sedoheptulose 7-phosphate + D-Glyceraldehyde 3-phosphate <=> D-Ribose 5-phosphate + D-Xylulose 5-phosphate (R01641, EC 2.2.1.1). Catalysed by transketolase: tkt.
4. D-Xylulose 5-phosphate <=> D-Ribulose 5-phosphate. D-Ribulose 5-phosphate <=> D-Xylulose 5-phosphate (R01529, EC 5.1.3.1). Catalysed by ribulose-phosphate 3-epimerase: CGZ65_07180.
5. D-Ribulose 5-phosphate <=> D-Ribose 5-phosphate. D-Ribose 5-phosphate <=> D-Ribulose 5-phosphate (R01056, EC 5.3.1.6). Catalysed by ribose 5-phosphate isomerase A: CGZ65_04255.

Polyamine biosynthesis, arginine => agmatine => putrescine => spermidine (module M00133, complete in this genome):
1. L-Arginine <=> Agmatine. L-Arginine <=> Agmatine + CO2 (R00566, EC 4.1.1.19). Catalysed by arginine decarboxylase: CGZ65_09235.
2. Agmatine <=> Putrescine. Agmatine + H2O <=> Putrescine + Urea (R01157, EC 3.5.3.11). Catalysed by agmatinase: speB (CGZ65_09230).
3. New starting compound: S-Adenosyl-L-methionine <=> S-Adenosylmethioninamine. S-Adenosyl-L-methionine + H+ <=> S-Adenosylmethioninamine + CO2 (R00178, EC 4.1.1.50). Catalysed by S-adenosylmethionine decarboxylase: speD (CGZ65_07755).
4. S-Adenosylmethioninamine + Putrescine <=> Spermidine. S-Adenosylmethioninamine + Putrescine <=> 5'-Methylthioadenosine + Spermidine (R01920, EC 2.5.1.16). Catalysed by spermidine synthase: CGZ65_07780, CGZ65_07845.

CMP-KDO biosynthesis, ribulose-5P => CMP-KDO (module M00063, complete in this genome):
1. D-Ribulose 5-phosphate <=> D-Arabinose 5-phosphate. D-Arabinose 5-phosphate <=> D-Ribulose 5-phosphate (R01530, EC 5.3.1.13). Catalysed by arabinose-5-phosphate isomerase: CGZ65_12485.
2. D-Arabinose 5-phosphate <=> 3-Deoxy-D-manno-octulosonate 8-phosphate. 3-Deoxy-D-manno-octulosonate 8-phosphate + Orthophosphate <=> Phosphoenolpyruvate + D-Arabinose 5-phosphate + H2O (R03254, EC 2.5.1.55). Catalysed by 2-dehydro-3-deoxyphosphooctonate aldolase (KDO 8-P synthase): CGZ65_07125.
3. 3-Deoxy-D-manno-octulosonate 8-phosphate <=> 3-Deoxy-D-manno-octulosonate. 3-Deoxy-D-manno-octulosonate 8-phosphate + H2O <=> 3-Deoxy-D-manno-octulosonate + Orthophosphate (R03350, EC 3.1.3.45). Catalysed by 3-deoxy-D-manno-octulosonate 8-phosphate phosphatase (KDO 8-P phosphatase): CGZ65_12490.
4. 3-Deoxy-D-manno-octulosonate <=> CMP-3-deoxy-D-manno-octulosonate. CTP + 3-Deoxy-D-manno-octulosonate <=> Diphosphate + CMP-3-deoxy-D-manno-octulosonate (R03351, EC 2.7.7.38). Catalysed by 3-deoxy-manno-octulosonate cytidylyltransferase (CMP-KDO synthetase): CGZ65_03315.

C1-unit interconversion, prokaryotes (module M00140, complete in this genome):
1. Tetrahydrofolate <=> 5,10-Methylenetetrahydrofolate. 5,10-Methylenetetrahydrofolate + Glycine + H2O <=> Tetrahydrofolate + L-Serine (R00945, EC 2.1.2.1). Catalysed by glycine hydroxymethyltransferase: glyA (CGZ65_06150).
2. 5,10-Methylenetetrahydrofolate <=> 5,10-Methenyltetrahydrofolate. 5,10-Methylenetetrahydrofolate + NADP+ <=> 5,10-Methenyltetrahydrofolate + NADPH (R01220, EC 1.5.1.5). Catalysed by methylenetetrahydrofolate dehydrogenase (NADP+) / methenyltetrahydrofolate cyclohydrolase: CGZ65_12365.
3. 5,10-Methenyltetrahydrofolate <=> 10-Formyltetrahydrofolate. 5,10-Methenyltetrahydrofolate + H2O <=> 10-Formyltetrahydrofolate + H+ (R01655, EC 3.5.4.9). Catalysed by methylenetetrahydrofolate dehydrogenase (NADP+) / methenyltetrahydrofolate cyclohydrolase: CGZ65_12365.
4. 10-Formyltetrahydrofolate <=> Tetrahydrofolate. Tetrahydrofolate + Formate + ATP <=> ADP + Orthophosphate + 10-Formyltetrahydrofolate (R00943, EC 6.3.4.3). Catalysed by formate--tetrahydrofolate ligase: CGZ65_10660.

Glycine cleavage system (module M00621, complete in this genome):
1. Glycine + Lipoylprotein <=> [Protein]-S8-aminomethyldihydrolipoyllysine + CO2 (R03425, EC 1.4.4.2). Catalysed by glycine cleavage system P protein (glycine dehydrogenase): gcvP (CGZ65_02270).
2. [Protein]-S8-aminomethyldihydrolipoyllysine + Tetrahydrofolate <=> Dihydrolipoylprotein + 5,10-Methylenetetrahydrofolate + Ammonia (R04125, EC 2.1.2.10). Catalysed by glycine cleavage system T protein (aminomethyltransferase): gcvT (CGZ65_02250).
3. Dihydrolipoylprotein <=> Lipoylprotein. Dihydrolipoylprotein + NAD+ <=> Lipoylprotein + NADH + H+ (R03815, EC 1.8.1.4). Catalysed by dihydrolipoyl dehydrogenase: CGZ65_06405, lpdA (CGZ65_08890).
4. From the substrate of step 2: Glycine + Tetrahydrofolate <=> Ammonia + 5,10-Methylenetetrahydrofolate. Glycine + Tetrahydrofolate + NAD+ <=> 5,10-Methylenetetrahydrofolate + Ammonia + CO2 + NADH + H+ (R01221, EC 1.4.1.27). Catalysed by glycine cleavage system P protein (glycine dehydrogenase): gcvP; dihydrolipoyl dehydrogenase: CGZ65_06405, lpdA; glycine cleavage system T protein (aminomethyltransferase): gcvT; glycine cleavage system H protein: gcvH (CGZ65_02255).

Leucine biosynthesis, 2-oxoisovalerate => 2-oxoisocaproate (module M00432, complete in this genome):
1. 3-Methyl-2-oxobutanoic acid + Acetyl-CoA <=> alpha-Isopropylmalate. alpha-Isopropylmalate + CoA <=> Acetyl-CoA + 3-Methyl-2-oxobutanoic acid + H2O (R01213, EC 2.3.3.13). Catalysed by 2-isopropylmalate synthase: CGZ65_06495.
2. alpha-Isopropylmalate => (2R,3S)-3-Isopropylmalate. alpha-Isopropylmalate <=> 2-Isopropylmaleate + H2O (R03968, EC 4.2.1.33). Catalysed by 3-isopropylmalate/(R)-2-methylmalate dehydratase large subunit: leuC (CGZ65_04465); 3-isopropylmalate/(R)-2-methylmalate dehydratase small subunit: leuD (CGZ65_04450). Then: (2R,3S)-3-Isopropylmalate <=> 2-Isopropylmaleate + H2O (R04001, EC 4.2.1.33). Catalysed by 3-isopropylmalate/(R)-2-methylmalate dehydratase large subunit: leuC; 3-isopropylmalate/(R)-2-methylmalate dehydratase small subunit: leuD.
3. (2R,3S)-3-Isopropylmalate <=> 4-Methyl-2-oxopentanoate. (2R,3S)-3-Isopropylmalate + NAD+ <=> (2S)-2-Isopropyl-3-oxosuccinate + NADH + H+ (R04426, EC 1.1.1.85). Catalysed by 3-isopropylmalate dehydrogenase: leuB (CGZ65_04430). Then: 4-Methyl-2-oxopentanoate + CO2 <=> (2S)-2-Isopropyl-3-oxosuccinate (R01652). Non-enzymatic.

Lipoic acid biosynthesis, plants and bacteria, octanoyl-ACP => dihydrolipoyl-E2/H (module M00881, complete in this genome):
1. Octanoyl-[acp] <=> [Lipoyl-carrier protein E2]-N6-octanoyl-L-lysine. Octanoyl-[acp] + Lipoyl-carrier protein E2 <=> [Lipoyl-carrier protein E2]-N6-octanoyl-L-lysine + Acyl-carrier protein (R12427, EC 2.3.1.181). Catalysed by lipoyl(octanoyl) transferase: CGZ65_04645.
2. [Lipoyl-carrier protein E2]-N6-octanoyl-L-lysine <=> Enzyme N6-(dihydrolipoyl)lysine. [Lipoyl-carrier protein E2]-N6-octanoyl-L-lysine + [Fe-S] cluster scaffold protein carrying a [4Fe-4S]2+ cluster + 2 S-Adenosyl-L-methionine + 2 Reduced [2Fe-2S] ferredoxin + 8 H+ <=> Enzyme N6-(dihydrolipoyl)lysine + [Fe-S] cluster scaffold protein + 2 Hydrogen sulfide + 4 Fe2+ + 2 L-Methionine + 2 5'-Deoxyadenosine + 2 Oxidized [2Fe-2S] ferredoxin (R12423, EC 2.8.1.8). Catalysed by lipoyl synthase: lipA (CGZ65_04640).
3. From the substrate of step 1: Octanoyl-[acp] <=> [Glycine cleavage system H]-N6-octanoyl-L-lysine. Octanoyl-[acp] + Glycine cleavage system H <=> [Glycine cleavage system H]-N6-octanoyl-L-lysine + Acyl-carrier protein (R12428, EC 2.3.1.181). Catalysed by lipoyl(octanoyl) transferase: CGZ65_04645.
4. [Glycine cleavage system H]-N6-octanoyl-L-lysine <=> Dihydrolipoylprotein. [Glycine cleavage system H]-N6-octanoyl-L-lysine + [Fe-S] cluster scaffold protein carrying a [4Fe-4S]2+ cluster + 2 S-Adenosyl-L-methionine + 2 Reduced [2Fe-2S] ferredoxin + 8 H+ <=> Dihydrolipoylprotein + [Fe-S] cluster scaffold protein + 2 Hydrogen sulfide + 4 Fe2+ + 2 L-Methionine + 2 5'-Deoxyadenosine + 2 Oxidized [2Fe-2S] ferredoxin (R12424, EC 2.8.1.8). Catalysed by lipoyl synthase: lipA.

Thiamine salvage pathway, HMP/HET => TMP (module M00899, complete in this genome):
1. 5-(2-Hydroxyethyl)-4-methylthiazole <=> 4-Methyl-5-(2-phosphooxyethyl)thiazole. ATP + 5-(2-Hydroxyethyl)-4-methylthiazole <=> ADP + 4-Methyl-5-(2-phosphooxyethyl)thiazole (R04448, EC 2.7.1.50). Catalysed by hydroxyethylthiazole kinase: CGZ65_02715.
2. New starting compound: 4-Amino-5-hydroxymethyl-2-methylpyrimidine <=> 4-Amino-2-methyl-5-(phosphooxymethyl)pyrimidine. ATP + 4-Amino-5-hydroxymethyl-2-methylpyrimidine <=> ADP + 4-Amino-2-methyl-5-(phosphooxymethyl)pyrimidine (R03471, EC 2.7.1.49). Catalysed by hydroxymethylpyrimidine/phosphomethylpyrimidine kinase: thiD (CGZ65_02720).
3. 4-Amino-2-methyl-5-(phosphooxymethyl)pyrimidine <=> 4-Amino-5-hydroxymethyl-2-methylpyrimidine diphosphate. ATP + 4-Amino-2-methyl-5-(phosphooxymethyl)pyrimidine <=> ADP + 4-Amino-5-hydroxymethyl-2-methylpyrimidine diphosphate (R04509, EC 2.7.4.7). Catalysed by hydroxymethylpyrimidine/phosphomethylpyrimidine kinase: thiD.
4. 4-Amino-5-hydroxymethyl-2-methylpyrimidine diphosphate + 4-Methyl-5-(2-phosphooxyethyl)thiazole <=> Thiamin monophosphate. 4-Amino-5-hydroxymethyl-2-methylpyrimidine diphosphate + 4-Methyl-5-(2-phosphooxyethyl)thiazole <=> Diphosphate + Thiamin monophosphate (R03223, EC 2.5.1.3). Catalysed by thiamine-phosphate pyrophosphorylase: CGZ65_01655.

Phenylalanine biosynthesis, chorismate => phenylpyruvate => phenylalanine (module M00024, complete in this genome):
1. Chorismate <=> Prephenate (R01715, EC 5.4.99.5). Catalysed by chorismate mutase / prephenate dehydratase: CGZ65_10005.
2. Prephenate <=> Phenylpyruvate. Prephenate <=> Phenylpyruvate + H2O + CO2 (R01373, EC 4.2.1.51). Catalysed by chorismate mutase / prephenate dehydratase: CGZ65_10005.
3. Phenylpyruvate <=> L-Phenylalanine. L-Phenylalanine + 2-Oxoglutarate <=> Phenylpyruvate + L-Glutamate (R00694, EC 2.6.1.1, 2.6.1.57, 2.6.1.9). Catalysed by aspartate aminotransferase: CGZ65_09415; histidinol-phosphate aminotransferase: CGZ65_02865; aromatic-amino-acid transaminase: CGZ65_09515.

Tyrosine biosynthesis, chorismate => HPP => tyrosine (module M00025, complete in this genome):
1. Chorismate <=> Prephenate. Reaction R01715 (CGZ65_10005), as in step 1 of module M00024.
2. Prephenate <=> 3-(4-Hydroxyphenyl)pyruvate. Prephenate + NAD+ <=> 3-(4-Hydroxyphenyl)pyruvate + CO2 + NADH + H+ (R01728, EC 1.3.1.12). Catalysed by prephenate dehydrogenase: CGZ65_02080.
3. 3-(4-Hydroxyphenyl)pyruvate <=> L-Tyrosine. L-Tyrosine + 2-Oxoglutarate <=> 3-(4-Hydroxyphenyl)pyruvate + L-Glutamate (R00734, EC 2.6.1.1, 2.6.1.57, 2.6.1.9). Catalysed by aspartate aminotransferase: CGZ65_09415; histidinol-phosphate aminotransferase: CGZ65_02865; aromatic-amino-acid transaminase: CGZ65_09515.

UDP-Glc biosynthesis, Glc => UDP-Glc (module M00549, complete in this genome):
1. alpha-D-Glucose <=> alpha-D-Glucose 6-phosphate. ATP + alpha-D-Glucose <=> ADP + alpha-D-Glucose 6-phosphate (R01786, EC 2.7.1.2). Catalysed by glucokinase: CGZ65_09565.
2. alpha-D-Glucose 6-phosphate <=> D-Glucose 1-phosphate. D-Glucose 1-phosphate <=> alpha-D-Glucose 6-phosphate (R00959, EC 5.4.2.2). Catalysed by phosphoglucomutase: CGZ65_03920.
3. D-Glucose 1-phosphate <=> UDP-glucose. UTP + D-Glucose 1-phosphate <=> Diphosphate + UDP-glucose (R00289, EC 2.7.7.9). Catalysed by UTP--glucose-1-phosphate uridylyltransferase: galU (CGZ65_03125).

Betaine biosynthesis, choline => betaine (module M00555, complete in this genome):
1. Choline <=> Betaine aldehyde. Choline + Acceptor <=> Betaine aldehyde + Reduced acceptor (R01025, EC 1.1.99.1). Catalysed by choline dehydrogenase: betA (CGZ65_10715).
2. Betaine aldehyde <=> Betaine. Betaine aldehyde + NAD+ + H2O <=> Betaine + NADH + 2 H+ (R02565, EC 1.2.1.8). Catalysed by betaine-aldehyde dehydrogenase: CGZ65_10705. Alternatively: Betaine aldehyde + NADP+ + H2O <=> Betaine + NADPH + 2 H+ (R02566, EC 1.2.1.8). Catalysed by betaine-aldehyde dehydrogenase: CGZ65_10705.

Arginine biosynthesis, ornithine => arginine (module M00844, complete in this genome):
1. Carbamoyl phosphate + L-Ornithine <=> L-Citrulline. Carbamoyl phosphate + L-Ornithine <=> Orthophosphate + L-Citrulline (R01398, EC 2.1.3.3). Catalysed by ornithine carbamoyltransferase: argF (CGZ65_02350).
2. L-Citrulline + L-Aspartate <=> N-(L-Arginino)succinate. ATP + L-Citrulline + L-Aspartate <=> AMP + Diphosphate + N-(L-Arginino)succinate (R01954, EC 6.3.4.5). Catalysed by argininosuccinate synthase: CGZ65_00095.
3. N-(L-Arginino)succinate <=> L-Arginine + Fumarate. N-(L-Arginino)succinate <=> Fumarate + L-Arginine (R01086, EC 4.3.2.1). Catalysed by argininosuccinate lyase: argH (CGZ65_03040).

Cysteine biosynthesis, serine => cysteine (module M00021, complete in this genome):
1. L-Serine <=> O-Acetyl-L-serine. L-Serine + Acetyl-CoA <=> O-Acetyl-L-serine + CoA (R00586, EC 2.3.1.30). Catalysed by serine O-acetyltransferase: cysE (CGZ65_11510).
2. O-Acetyl-L-serine + Hydrogen sulfide <=> L-Cysteine. O-Acetyl-L-serine + Hydrogen sulfide <=> L-Cysteine + Acetate (R00897, EC 2.5.1.47). Catalysed by cysteine synthase: cysK (CGZ65_08950).

Glutathione biosynthesis, glutamate => glutathione (module M00118, complete in this genome):
1. L-Glutamate <=> gamma-L-Glutamyl-L-cysteine. ATP + L-Glutamate + L-Cysteine <=> ADP + Orthophosphate + gamma-L-Glutamyl-L-cysteine (R00894, EC 6.3.2.2). Catalysed by glutamate---cysteine ligase: gshA (CGZ65_10420).
2. gamma-L-Glutamyl-L-cysteine <=> Glutathione. ATP + gamma-L-Glutamyl-L-cysteine + Glycine <=> ADP + Orthophosphate + Glutathione (R00497, EC 6.3.2.3). Catalysed by glutathione synthase: gshB (CGZ65_07465).

Phosphate acetyltransferase-acetate kinase pathway, acetyl-CoA => acetate (module M00579, complete in this genome):
1. Acetyl-CoA <=> Acetyl phosphate. Acetyl-CoA + Orthophosphate <=> CoA + Acetyl phosphate (R00230, EC 2.3.1.8). Catalysed by phosphate acetyltransferase: CGZ65_09450.
2. Acetyl phosphate <=> Acetate. ATP + Acetate <=> ADP + Acetyl phosphate (R00315, EC 2.7.2.1). Catalysed by acetate kinase: CGZ65_03230.

Reductive pentose phosphate cycle (Calvin cycle) (module M00165, partly present):
1. CO2 + D-Ribulose 1,5-bisphosphate <=> 3-Phospho-D-glycerate. Reaction R00024. No gene is listed for this step.
2. 3-Phospho-D-glycerate <=> 3-Phospho-D-glyceroyl phosphate. Reaction R01512. No gene is listed for this step.
3. 3-Phospho-D-glyceroyl phosphate <=> D-Glyceraldehyde 3-phosphate. D-Glyceraldehyde 3-phosphate + Orthophosphate + NAD+ <=> 3-Phospho-D-glyceroyl phosphate + NADH + H+ (R01061, EC 1.2.1.12). Catalysed by glyceraldehyde 3-phosphate dehydrogenase (phosphorylating): gap (CGZ65_11900).
4. D-Glyceraldehyde 3-phosphate <=> Glycerone phosphate (R01015, EC 5.3.1.1). Catalysed by triosephosphate isomerase (TIM): CGZ65_01855.
5. D-Glyceraldehyde 3-phosphate + Glycerone phosphate <=> D-Fructose 1,6-bisphosphate. D-Fructose 1,6-bisphosphate <=> Glycerone phosphate + D-Glyceraldehyde 3-phosphate (R01068, EC 4.1.2.13). Catalysed by fructose-bisphosphate aldolase, class II: CGZ65_11590.
6. D-Fructose 1,6-bisphosphate <=> D-Fructose 6-phosphate. D-Fructose 1,6-bisphosphate + H2O <=> D-Fructose 6-phosphate + Orthophosphate (R00762, EC 3.1.3.11). Catalysed by fructose-1,6-bisphosphatase I: CGZ65_04295.
7. D-Fructose 6-phosphate + D-Glyceraldehyde 3-phosphate <=> D-Erythrose 4-phosphate + D-Xylulose 5-phosphate. Reaction R01067 (tkt), as in step 1 of module M00007.
8. D-Erythrose 4-phosphate + Glycerone phosphate <=> Sedoheptulose 1,7-bisphosphate. Sedoheptulose 1,7-bisphosphate <=> Glycerone phosphate + D-Erythrose 4-phosphate (R01829, EC 4.1.2.13). Catalysed by fructose-bisphosphate aldolase, class II: CGZ65_11590.
9. From the product of step 7: D-Erythrose 4-phosphate + D-Fructose 6-phosphate <=> Sedoheptulose 7-phosphate + D-Glyceraldehyde 3-phosphate. Reaction R08575 (tal), as in step 2 of module M00007.
10. From the product of step 8: Sedoheptulose 1,7-bisphosphate <=> Sedoheptulose 7-phosphate. Reaction R01845. No gene is listed for this step.
11. Sedoheptulose 7-phosphate + D-Glyceraldehyde 3-phosphate <=> D-Ribose 5-phosphate + D-Xylulose 5-phosphate. Reaction R01641 (tkt), as in step 3 of module M00007.
12. D-Ribose 5-phosphate <=> D-Ribulose 5-phosphate. Reaction R01056 (CGZ65_04255), as in step 5 of module M00007.
13. From the product of step 11: D-Xylulose 5-phosphate <=> D-Ribulose 5-phosphate. Reaction R01529 (CGZ65_07180), as in step 4 of module M00007.
14. D-Ribulose 5-phosphate <=> D-Ribulose 1,5-bisphosphate. Reaction R01523. No gene is listed for this step.

Citrate cycle (TCA cycle, Krebs cycle) (module M00009, partly present):
1. Acetyl-CoA + Oxaloacetate <=> Citrate. Citrate + CoA <=> Acetyl-CoA + H2O + Oxaloacetate (R00351, EC 2.3.3.5). Catalysed by 2-methylcitrate synthase: CGZ65_10205.
2. Citrate <=> Isocitrate. Reaction R01325 then R01900 or R01324. No gene is listed for this step.
3. Isocitrate <=> 2-Oxoglutarate. Isocitrate + NADP+ <=> Oxalosuccinate + NADPH + H+ (R01899, EC 1.1.1.42). Catalysed by isocitrate dehydrogenase: CGZ65_07380. Then: Oxalosuccinate <=> 2-Oxoglutarate + CO2 (R00268, EC 1.1.1.42). Catalysed by isocitrate dehydrogenase: CGZ65_07380. Alternatively: Isocitrate + NADP+ <=> 2-Oxoglutarate + CO2 + NADPH + H+ (R00267, EC 1.1.1.42). Catalysed by isocitrate dehydrogenase: CGZ65_07380.
4. 2-Oxoglutarate + Enzyme N6-(lipoyl)lysine => [Dihydrolipoyllysine-residue succinyltransferase] S-succinyldihydrolipoyllysine. Reaction R00621 then R03316 or R01700. No gene is listed for this step.
5. [Dihydrolipoyllysine-residue succinyltransferase] S-succinyldihydrolipoyllysine => Succinyl-CoA + Enzyme N6-(dihydrolipoyl)lysine. Succinyl-CoA + Enzyme N6-(dihydrolipoyl)lysine <=> CoA + [Dihydrolipoyllysine-residue succinyltransferase] S-succinyldihydrolipoyllysine (R02570, EC 2.3.1.61). Catalysed by 2-oxoglutarate dehydrogenase E2 component (dihydrolipoamide succinyltransferase): CGZ65_08900.
6. Enzyme N6-(dihydrolipoyl)lysine <=> Enzyme N6-(lipoyl)lysine. Enzyme N6-(dihydrolipoyl)lysine + NAD+ <=> Enzyme N6-(lipoyl)lysine + NADH + H+ (R07618, EC 1.8.1.4). Catalysed by dihydrolipoyl dehydrogenase: CGZ65_06405, lpdA.
7. Succinyl-CoA <=> Succinate. Succinyl-CoA + Acetate <=> Acetyl-CoA + Succinate (R10343, EC 2.8.3.18). Catalysed by succinyl-CoA:acetate CoA-transferase: CGZ65_07155.
8. Succinate <=> Fumarate. Quinone + Succinate <=> Hydroquinone + Fumarate (R02164, EC 1.3.5.1). Catalysed by succinate dehydrogenase iron-sulfur subunit: sdhB (CGZ65_08920); succinate dehydrogenase cytochrome b subunit: sdhC (CGZ65_08935); succinate dehydrogenase membrane anchor subunit: sdhD (CGZ65_08930).
9. Fumarate <=> (S)-Malate. (S)-Malate <=> Fumarate + H2O (R01082, EC 4.2.1.2). Catalysed by fumarate hydratase, class I: CGZ65_03790; fumarate hydratase, class II: fumC (CGZ65_08295).
10. (S)-Malate <=> Oxaloacetate. Reaction R00342 or R00361. No gene is listed for this step.

Lysine biosynthesis, succinyl-DAP pathway, aspartate => lysine (module M00016, partly present):
1. L-Aspartate <=> 4-Phospho-L-aspartate. ATP + L-Aspartate <=> ADP + 4-Phospho-L-aspartate (R00480, EC 2.7.2.4). Catalysed by aspartate kinase: CGZ65_03005.
2. 4-Phospho-L-aspartate <=> L-Aspartate 4-semialdehyde. L-Aspartate 4-semialdehyde + Orthophosphate + NADP+ <=> 4-Phospho-L-aspartate + NADPH + H+ (R02291, EC 1.2.1.11). Catalysed by aspartate-semialdehyde dehydrogenase: asd (CGZ65_12175).
3. L-Aspartate 4-semialdehyde <=> (2S,4S)-4-Hydroxy-2,3,4,5-tetrahydrodipicolinate. Reaction R10147. No gene is listed for this step.
4. (2S,4S)-4-Hydroxy-2,3,4,5-tetrahydrodipicolinate <=> 2,3,4,5-Tetrahydrodipicolinate. 2,3,4,5-Tetrahydrodipicolinate + NAD+ + H2O <=> (2S,4S)-4-Hydroxy-2,3,4,5-tetrahydrodipicolinate + NADH + H+ (R04198, EC 1.17.1.8). Catalysed by 4-hydroxy-tetrahydrodipicolinate reductase: CGZ65_00650. Alternatively: 2,3,4,5-Tetrahydrodipicolinate + NADP+ + H2O <=> (2S,4S)-4-Hydroxy-2,3,4,5-tetrahydrodipicolinate + NADPH + H+ (R04199, EC 1.17.1.8). Catalysed by 4-hydroxy-tetrahydrodipicolinate reductase: CGZ65_00650.
5. 2,3,4,5-Tetrahydrodipicolinate <=> N-Succinyl-2-L-amino-6-oxoheptanedioate. Succinyl-CoA + 2,3,4,5-Tetrahydrodipicolinate + H2O <=> CoA + N-Succinyl-2-L-amino-6-oxoheptanedioate (R04365, EC 2.3.1.117). Catalysed by 2,3,4,5-tetrahydropyridine-2,6-dicarboxylate N-succinyltransferase: dapD (CGZ65_00670).
6. N-Succinyl-2-L-amino-6-oxoheptanedioate <=> N-Succinyl-LL-2,6-diaminoheptanedioate. N-Succinyl-LL-2,6-diaminoheptanedioate + 2-Oxoglutarate <=> N-Succinyl-2-L-amino-6-oxoheptanedioate + L-Glutamate (R04475, EC 2.6.1.17). Catalysed by N-succinyldiaminopimelate aminotransferase: CGZ65_08365.
7. N-Succinyl-LL-2,6-diaminoheptanedioate <=> LL-2,6-Diaminoheptanedioate. Reaction R02734. No gene is listed for this step.
8. LL-2,6-Diaminoheptanedioate <=> meso-2,6-Diaminoheptanedioate (R02735, EC 5.1.1.7). Catalysed by diaminopimelate epimerase: CGZ65_08960.
9. meso-2,6-Diaminoheptanedioate <=> L-Lysine. meso-2,6-Diaminoheptanedioate <=> L-Lysine + CO2 (R00451, EC 4.1.1.20). Catalysed by diaminopimelate decarboxylase: lysA (CGZ65_01620).

De novo purine biosynthesis, PRPP + glutamine => IMP (module M00048, partly present):
1. 5-Phospho-alpha-D-ribose 1-diphosphate + L-Glutamine <=> 5-Phosphoribosylamine. 5-Phosphoribosylamine + Diphosphate + L-Glutamate <=> L-Glutamine + 5-Phospho-alpha-D-ribose 1-diphosphate + H2O (R01072, EC 2.4.2.14). Catalysed by amidophosphoribosyltransferase: CGZ65_03100.
2. 5-Phosphoribosylamine <=> 5'-Phosphoribosylglycinamide. Reaction R04144. No gene is listed for this step.
3. 5'-Phosphoribosylglycinamide <=> 5'-Phosphoribosyl-N-formylglycinamide. 10-Formyltetrahydrofolate + 5'-Phosphoribosylglycinamide <=> Tetrahydrofolate + 5'-Phosphoribosyl-N-formylglycinamide (R04325, EC 2.1.2.2). Catalysed by phosphoribosylglycinamide formyltransferase 1: CGZ65_09545.
4. 5'-Phosphoribosyl-N-formylglycinamide <=> 2-(Formamido)-N1-(5'-phosphoribosyl)acetamidine. Reaction R04463. No gene is listed for this step.
5. 2-(Formamido)-N1-(5'-phosphoribosyl)acetamidine <=> Aminoimidazole ribotide. ATP + 2-(Formamido)-N1-(5'-phosphoribosyl)acetamidine <=> ADP + Orthophosphate + Aminoimidazole ribotide (R04208, EC 6.3.3.1). Catalysed by phosphoribosylformylglycinamidine cyclo-ligase: CGZ65_07020.
6. Aminoimidazole ribotide <=> 5-Carboxyamino-1-(5-phospho-D-ribosyl)imidazole. ATP + Aminoimidazole ribotide + HCO3- <=> ADP + Orthophosphate + 5-Carboxyamino-1-(5-phospho-D-ribosyl)imidazole (R07404, EC 6.3.4.18). Catalysed by 5-(carboxyamino)imidazole ribonucleotide synthase: CGZ65_06560.
7. 5-Carboxyamino-1-(5-phospho-D-ribosyl)imidazole <=> 1-(5-Phospho-D-ribosyl)-5-amino-4-imidazolecarboxylate. Reaction R07405. No gene is listed for this step.
8. 1-(5-Phospho-D-ribosyl)-5-amino-4-imidazolecarboxylate <=> 1-(5'-Phosphoribosyl)-5-amino-4-(N-succinocarboxamide)-imidazole. ATP + 1-(5-Phospho-D-ribosyl)-5-amino-4-imidazolecarboxylate + L-Aspartate <=> ADP + Orthophosphate + 1-(5'-Phosphoribosyl)-5-amino-4-(N-succinocarboxamide)-imidazole (R04591, EC 6.3.2.6). Catalysed by phosphoribosylaminoimidazole-succinocarboxamide synthase: CGZ65_07870.
9. 1-(5'-Phosphoribosyl)-5-amino-4-(N-succinocarboxamide)-imidazole <=> 1-(5'-Phosphoribosyl)-5-amino-4-imidazolecarboxamide. Reaction R04559. No gene is listed for this step.
10. 1-(5'-Phosphoribosyl)-5-amino-4-imidazolecarboxamide <=> 1-(5'-Phosphoribosyl)-5-formamido-4-imidazolecarboxamide. 10-Formyltetrahydrofolate + 1-(5'-Phosphoribosyl)-5-amino-4-imidazolecarboxamide <=> Tetrahydrofolate + 1-(5'-Phosphoribosyl)-5-formamido-4-imidazolecarboxamide (R04560, EC 2.1.2.3). Catalysed by phosphoribosylaminoimidazolecarboxamide formyltransferase / IMP cyclohydrolase: purH (CGZ65_11315).
11. 1-(5'-Phosphoribosyl)-5-formamido-4-imidazolecarboxamide <=> IMP. IMP + H2O <=> 1-(5'-Phosphoribosyl)-5-formamido-4-imidazolecarboxamide (R01127, EC 3.5.4.10). Catalysed by phosphoribosylaminoimidazolecarboxamide formyltransferase / IMP cyclohydrolase: purH.

Pentose phosphate pathway (Pentose phosphate cycle) (module M00004, partly present):
1. beta-D-Glucose 6-phosphate <=> D-Glucono-1,5-lactone 6-phosphate. Reaction R02736 or R10907. No gene is listed for this step.
2. D-Glucono-1,5-lactone 6-phosphate <=> 6-Phospho-D-gluconate. Reaction R02035. No gene is listed for this step.
3. 6-Phospho-D-gluconate <=> D-Ribulose 5-phosphate. Reaction R01528 or R10221. No gene is listed for this step.
4. D-Ribulose 5-phosphate <=> D-Xylulose 5-phosphate. Reaction R01529 (CGZ65_07180), as in step 4 of module M00007.
5. From the product of step 3: D-Ribulose 5-phosphate <=> D-Ribose 5-phosphate. Reaction R01056 (CGZ65_04255), as in step 5 of module M00007.
6. D-Ribose 5-phosphate + D-Xylulose 5-phosphate <=> Sedoheptulose 7-phosphate + D-Glyceraldehyde 3-phosphate. Reaction R01641 (tkt), as in step 3 of module M00007.
7. Sedoheptulose 7-phosphate + D-Glyceraldehyde 3-phosphate <=> D-Erythrose 4-phosphate + D-Fructose 6-phosphate. Reaction R08575 (tal), as in step 2 of module M00007.
8. D-Erythrose 4-phosphate + D-Xylulose 5-phosphate <=> D-Fructose 6-phosphate + D-Glyceraldehyde 3-phosphate. Reaction R01067 (tkt), as in step 1 of module M00007.
9. D-Fructose 6-phosphate <=> alpha-D-Glucose 6-phosphate. alpha-D-Glucose 6-phosphate <=> D-Fructose 6-phosphate (R13199, EC 5.3.1.9). Catalysed by glucose-6-phosphate isomerase: CGZ65_00675.
10. alpha-D-Glucose 6-phosphate <=> beta-D-Glucose 6-phosphate (R02739, EC 5.3.1.9). Catalysed by glucose-6-phosphate isomerase: CGZ65_00675.
